Cysteine Metabolism in an organism or community that the file does not name
Subsystem of Model Exported from COBRA Toolbox (Ampholyt/ppa-yli-comparison), a genome-scale metabolic model of an organism or community that the file does not name. It holds 16 reactions.

reaction | equation | compartment | EC | gene rule | PMID
SLFAT: sulfate adenylyltransferase (ADP) | H+ + ADP + Sulfate <-> Phosphate + Adenosine 5'-phosphosulfate | cytoplasm | 2.7.7.5 | - | -
ADSK: adenylyl-sulfate kinase | ATP + Adenosine 5'-phosphosulfate -> H+ + ADP + 3'-Phosphoadenylyl sulfate | cytoplasm | 2.7.1.25 | - | -
PAPSR: phosphoadenylyl-sulfate reductase (thioredoxin) | 3'-Phosphoadenylyl sulfate + Reduced thioredoxin -> 2 H+ + Adenosine 3',5'-bisphosphate + Sulfite + Oxidized thioredoxin | cytoplasm | 1.8.4.8 | - | -
BPNT: 3',5'-bisphosphate nucleotidase | H2O + Adenosine 3',5'-bisphosphate -> Phosphate + AMP | cytoplasm | 3.1.3.7, 3.1.3.97 | - | -
SULR: sulfite reductase (NADPH2) | 3 H2O + 3 NADP + Hydrogen sulfide <-> 5 H+ + 3 NADPH + Sulfite | cytoplasm | 1.8.1.2 | - | -
CYSSm: cysteine synthase | O-Acetyl-L-serine + Hydrogen sulfide -> H+ + Acetate + L-Cysteine | mitochondrion | - | - | -
CYSTH2SS: L-serine hydro-lyase (adding hydrogen sulfide, L-cysteine-forming) | L-Serine + Hydrogen sulfide -> H2O + L-Cysteine | cytoplasm | - | - | -
CYSO: cysteine oxidase | Oxygen + L-Cysteine -> H+ + 3-Sulfino-L-alanine | cytoplasm | 1.13.11.20 | - | -
3SALATAi: 3-sulfino-alanine transaminase (irreversible) | 2-Oxoglutarate + 3-Sulfino-L-alanine <-> L-Glutamate + 3-Sulfinylpyruvate | cytoplasm | 2.6.1.1 | - | -
3SPYRSP: 3-sulfinopyruvate hydrolase (spotaneous reaction) | H2O + 3-Sulfinylpyruvate -> H+ + Pyruvate + Sulfite | cytoplasm | 3.13.1 | - | -
DKMPPDa: 5-(methylthio)-2,3-dioxopentyl-phosphate phosphohydrolase (isomerizing) | H2O + 2,3-diketo-5-methylthio-1-phosphopentane -> H+ + Phosphate + 1,2-Dihydroxy-5-(methylthio)pent-1-en-3-one | cytoplasm | - | - | -
DKMPPDb: 1,2-dihydroxy-5-(methylthio)pent-1-en-3-one:oxygen oxidoreductase | Oxygen + 1,2-Dihydroxy-5-(methylthio)pent-1-en-3-one -> H+ + Formate + 2-keto-4-methylthiobutyrate | cytoplasm | - | - | -
SLD: 3-sulfolactate:NAD+ oxidoreductase | H+ + NADH + 3-Sulfopyruvate <-> NAD+ + 3-Sulfolactate | cytoplasm | - | - | -
SERAT: serine O-acetyltransferase | L-Serine + Acetyl-CoA -> CoA + O-Acetyl-L-serine | cytoplasm | 2.3.1.30 | - | -
CYSS: cysteine synthase | O-Acetyl-L-serine + Hydrogen sulfide -> H+ + Acetate + L-Cysteine | cytoplasm | 2.5.1.47, 2.5.1.65 | - | -
SADT: sulfate adenylyltransferase | H+ + ATP + Sulfate -> Diphosphate + Adenosine 5'-phosphosulfate | cytoplasm | 2.7.7.4 | - | -